PlantCoreMetabolism v1.3.0 (lisa-schoenherr/BHAC_C3_C4_model): photorespiration
Organism: an organism or community that the file does not name
9 reactions.

reaction | equation | compartment | EC | gene rule | PMID
GLY3KIN_RXN_p: GLY3KIN-RXN:Glycerate kinase | Glycerate + ATP -> 0.9 H+ + 3-Phosphoglycerate + ADP | plastid | 2.7.1.31 | - | -
RXN_961_p: RXN-961:NIL | OXYGEN-MOLECULE + D-RIBULOSE-15-P2 -> 2 H+ + CPD-67 + 3-Phosphoglycerate | plastid | 4.1.1.- | - | -
GPH_RXN_p: GPH-RXN:Phosphoglycolate phosphatase | CPD-67 + H2O -> Pi + Glycolate | plastid | 3.1.3.18 | - | -
GLYOHMETRANS_RXN_c: GLYOHMETRANS-RXN:NIL | L-Serine + Tetrahydrofolate <-> Glycine + H2O + METHYLENE-THF | cytoplasm | 2.1.2.1 | - | -
GLYOHMETRANS_RXN_m: GLYOHMETRANS-RXN:NIL | L-Serine + Tetrahydrofolate <-> METHYLENE-THF + Glycine + H2O | mitochondrion | 2.1.2.1 | - | -
GCVMULTI_RXN_m: GCVMULTI-RXN:NIL | Tetrahydrofolate + Glycine + NAD -> CARBON-DIOXIDE + NH3 + METHYLENE-THF + NADH | mitochondrion | - | - | -
GLYOHMETRANS_RXN_p: GLYOHMETRANS-RXN:NIL | Tetrahydrofolate + L-Serine <-> Glycine + H2O + METHYLENE-THF | plastid | 2.1.2.1 | - | -
RXN_969_x: RXN-969:NIL | OXYGEN-MOLECULE + Glycolate -> Glyoxalate + HYDROGEN-PEROXIDE | peroxisome | 1.1.3.15 | - | -
GLYCINE_AMINOTRANSFERASE_RXN_x: GLYCINE-AMINOTRANSFERASE-RXN:Glycine aminotransferase | Glyoxalate + L-Glutamate <-> 2-KETOGLUTARATE + Glycine | peroxisome | 2.6.1.4 | - | -